One subsystem of AGORA2 Burkholderia cenocepacia HI2424, a genome-scale metabolic model of Burkholderia cenocepacia HI2424, version 2.01: 10 reactions and 7 genes.

reaction | equation | compartment | EC | gene rule | PMID
N-Acetyl-D-galactosaminyl-(N-acetylneuraminyl)-D-galactosyl-D-glucosylceramide Hydrolase | N-Acetyl-D-galactosaminyl-1,4-beta-N-acetylneuraminyl-2,3-alpha-D- galactosyl-1,4-beta-D-glucosylceramide + Water <-> N-acetylneuraminate + GA2 | cytosol | - | BCEN2424_RS12070 or BCEN2424_RS27935 | -
(N-Acetylneuraminyl)-D-galactosyl-D-glucosylceramide hydrolase | beta-D-Galactosyl-1,4-beta-D-glucosylceramide + N-acetylneuraminate <-> alpha-N-acetylneuraminosyl-(2->3)-beta-D-galactosyl-(1->4)-beta-D-glucosylceramide(1-) + Water | cytosol | - | BCEN2424_RS27935 or BCEN2424_RS12070 | -
beta-D-Galactosyl-1,4-beta-D-glucosylceramide galactohydrolase | beta-D-Galactosyl-1,4-beta-D-glucosylceramide + Water <-> D-Galactose + D-glucosyl-N-acylsphingosine | cytosol | - | WP_011548786.1 or WP_011548499.1 | -
beta-D-Galactosyl-1,4-beta-D-glucosylceramide galactohydrolase | beta-D-Galactosyl-1,4-beta-D-glucosylceramide + Water <-> beta D-Galactose + D-glucosyl-N-acylsphingosine | cytosol | - | WP_011548499.1 or WP_011548786.1 | -
Phosphatidate Phosphatase | ceramide 1-phosphate(2-) + Water -> N-acylsphingosine + hydrogenphosphate | cytosol | 3.1.3.4 | WP_011544965.1 | -
Ceramide Glucosyltransferase | N-acylsphingosine + UDPglucose -> D-glucosyl-N-acylsphingosine + proton + UDP | cytosol | 2.4.1.80 | WP_011544977.1 | -
Phosphatidate Phosphatase | Water + sphingosine 1-phosphate(1-) -> hydrogenphosphate + sphingosine(1+) | cytosol | 3.1.3.4 | WP_011544965.1 | -
Sphingomyelin Phosphodiesterase | Water + sphingomyelin betaine -> choline phosphate(1-) + N-acylsphingosine + proton | cytosol | 3.1.4.12 | BCEN2424_RS14505 | -
Sialidase, Cytosol (Neu2) | N-acetylneuraminosyl-D-galactosyl-N-acetyl-D-galactosaminyl-(N-acetylneuraminosyl)-D-galactosyl-D-glucosylceramide dianion + Water -> N-acetylneuraminate + ganglioside GM1 | cytosol | - | BCEN2424_RS27935 or BCEN2424_RS12070 | -
3-Sn-Phosphatidate Phosphohydrolase Sphingolipid Metabolism | Water + (2S,3R)-2-azaniumyl-3-hydroxyoctadecyl phosphate -> hydrogenphosphate + sphinganine(1+) | cytosol | 3.1.3.4 | WP_011544965.1 | -

Genes: BCEN2424_RS12070, BCEN2424_RS27935, WP_011548786.1, WP_011548499.1, WP_011544977.1, WP_011544965.1, BCEN2424_RS14505

Subsystem: Sphingolipid metabolism